Path2Models BMID000000142477: Penicillin and cephalosporin biosynthesis
Organism: Sulfolobus islandicus (strain REY15A)
1 reaction and 1 gene.
The model assigns no subsystems; reactions are grouped by the KEGG pathway of their KEGG reaction, so a group may be only a fragment of its pathway. Arrows are two-way because the pipeline did not curate directions.

1. Penicillin amidohydrolase (MNXR56509_i), EC 3.5.1.11
   H2O + penicillin <-> 6-aminopenicillanic acid zwitterion + fatty acid anion  (intracellular)
   Genes: SIRE_RS04680 [SiRe_0922]